Oxidative Phosphorylation in an organism or community that the file does not name
Subsystem of SRR9274845.asm1 (Gibbons-Lab/2021_microbiome_course_data), a genome-scale metabolic model of an organism or community that the file does not name. It holds 25 reactions and 32 genes.
The model file names no subsystems; reactions are grouped by the subsystem or pathway that their identifiers have in BiGG, VMH, KEGG or MetaCyc, so a group may be only a fragment of its pathway.

- ADP [cytosol] + 4 H+ [periplasm] + Phosphate [cytosol] <=> ATP [cytosol] + H2O [cytosol] + 3 H+ [cytosol]. ATP synthase (four protons for one ATP) (periplasm) (EC 3.6.3.14), encoded by k141_29_47 or (k141_29_40 and k141_29_47 and k141_29_48) or (k141_29_40 and k141_29_43 and k141_29_47 and k141_29_48).
- ATP [cytosol] + Calcium [extracellular space] + H2O [cytosol] => ADP [cytosol] + Calcium [cytosol] + H+ [cytosol] + Phosphate [cytosol]. Calcium transport via ABC system (EC 3.6.3.8), encoded by k141_27_120.
- 2 H+ [cytosol] + 0.5 O2 [cytosol] + Ubiquinol-8 [cytosol] => H2O [cytosol] + 2 H+ [extracellular space] + Ubiquinone-8 [cytosol]. Cytochrome oxidase bd (ubiquinol-8: 2 protons), encoded by k141_131_36 or k141_86_69.
- 2 H+ [cytosol] + 0.5 O2 [cytosol] + Ubiquinol-8 [cytosol] => H2O [cytosol] + 2 H+ [periplasm] + Ubiquinone-8 [cytosol]. Cytochrome oxidase bd (ubiquinol-8: 2 protons) (periplasm), encoded by k141_86_69.
- Hydrogen [cytosol] + 2 H+ [cytosol] + Ubiquinone-8 [cytosol] => 2 H+ [periplasm] + Ubiquinol-8 [cytosol]. Hydrogenase (ubiquinone-8: 2 protons) (periplasm), encoded by k141_112_237.
- L-Lactate + Ubiquinone-8 => Pyruvate + Ubiquinol-8 in the cytosol. L-Lactate dehydrogenase (ubiquinone) (EC 1.1.2.3), encoded by k141_86_81.
- 4 H+ [cytosol] + NADH [cytosol] + Ubiquinone-8 [cytosol] => 3 H+ [periplasm] + NAD+ [cytosol] + Ubiquinol-8 [cytosol]. NADH dehydrogenase (ubiquinone-8 & 3 protons) (periplasm) (EC 1.6.5.3), encoded by (k141_112_236 and k141_112_237 and k141_112_238 and k141_112_239 and k141_112_240 and k141_112_242 and k141_112_243 and k141_112_245) or (k141_112_236 and k141_112_237 and k141_112_238 and k141_112_239 and k141_112_241 and k141_112_242 and k141_112_243 and k141_112_245) or (k141_112_236 and k141_112_237 and k141_112_238 and k141_112_239 and k141_112_240 and k141_112_241 and k141_112_242 and k141_112_243 and k141_112_245).
- 2-Demethylmenaquinone 8 [cytosol] + 4 H+ [cytosol] + NADH [cytosol] => 2-Demethylmenaquinol 8 [cytosol] + 3 H+ [periplasm] + NAD+ [cytosol]. NADH dehydrogenase (demethylmenaquinone-8 & 3 protons) (periplasm) (EC 1.6.5.3), encoded by (k141_112_236 and k141_112_237 and k141_112_238 and k141_112_239 and k141_112_241 and k141_112_242 and k141_112_243 and k141_112_245) or (k141_112_236 and k141_112_237 and k141_112_238 and k141_112_239 and k141_112_240 and k141_112_241 and k141_112_242 and k141_112_243 and k141_112_245).
- H+ + NADH + Ubiquinone-8 => NAD+ + Ubiquinol-8 in the cytosol. NADH dehydrogenase (ubiquinone-8 ), encoded by k141_112_245 or k141_90_23 or (k141_112_237 and k141_112_238 and k141_112_239 and k141_112_240 and k141_112_241 and k141_112_242 and k141_112_243 and k141_112_245).
- 2-Demethylmenaquinone 8 + H+ + NADH => 2-Demethylmenaquinol 8 + NAD+ in the cytosol. NADH dehydrogenase (demethylmenaquinone-8 & 0 protons), encoded by (k141_112_236 and k141_112_237 and k141_112_238 and k141_112_239 and k141_112_243 and k141_112_244) or (k141_112_237 and k141_112_238 and k141_112_239 and k141_112_240 and k141_112_241 and k141_112_242 and k141_112_243 and k141_112_245).
- H+ + NADPH + Ubiquinone-8 => NADP+ + Ubiquinol-8 in the cytosol. NADPH Quinone Reductase (Ubiquinone-8), encoded by k141_90_23.
- NAD+ + NADPH => NADH + NADP+ in the cytosol. NAD transhydrogenase (EC 1.6.1.1, 1.6.1.2, 1.6.1.3), encoded by k141_74_34.
- 5 H+ + 3 NADH + Nitrite => 2 H2O + 3 NAD+ + Ammonium in the cytosol. Nitrite Reductase (NADH) (EC 1.7.1.15, 1.7.1.4), encoded by k141_77_164.
- ATP + Phosphate => ADP + Diphosphate in the cytosol. Polyphosphate kinase, encoded by k141_114_30 or k141_29_37.
- ATP + Diphosphate => ADP + Inorganic triphosphate in the cytosol. Polyphosphate kinase, encoded by k141_114_30 or k141_29_37.
- 2 O2 + Ubiquinol-8 => 2 H+ + 2 Superoxide anion + Ubiquinone-8 in the cytosol. Quinol monooxygenase (Ubiquinol-8), no gene assigned.
- FADH2 + Ubiquinone-8 => FAD + Ubiquinol-8 in the cytosol. Succinate dehyrdogenase, encoded by k141_114_60.
- Ubiquinone-8 + Succinate => Fumarate + Ubiquinol-8 in the cytosol. Succinate dehydrogenase (irreversible), encoded by k141_27_58.
- 2 H+ [periplasm] + NADH [cytosol] + NADP+ [cytosol] => 2 H+ [cytosol] + NAD+ [cytosol] + NADPH [cytosol]. NAD(P) transhydrogenase (periplasm) (EC 1.6.1.1), encoded by k141_74_34.
- H+ + NADPH + Oxidized thioredoxin => NADP+ + Reduced thioredoxin in the cytosol. Thioredoxin reductase (NADPH) (EC 1.6.4.5, 1.8.1.9), encoded by k141_102_63 or k141_112_116 or k141_115_8 or k141_77_29 or (k141_112_116 and k141_115_8) or (k141_115_8 and k141_77_29) or (k141_115_8 and k141_80_88).
- 2 H+ [cytosol] + Menaquinol 8 [cytosol] + 0.5 O2 [cytosol] => H2O [cytosol] + 2 H+ [periplasm] + Menaquinone 8 [cytosol]. Cytochrome oxidase bd (menaquinol-8: 2 protons) (periplasm), encoded by k141_86_69 or (k141_131_36 and k141_7_61 and k141_86_69).
- L-Lactate + Menaquinone 8 => Menaquinol 8 + Pyruvate in the cytosol. L-Lactate dehydrogenase (menaquinone) (EC 1.1.2.3), encoded by k141_86_81.
- H+ + Menaquinone 8 + NADH => Menaquinol 8 + NAD+ in the cytosol. NADH dehydrogenase (menaquinone-8 & 0 protons), encoded by (k141_112_236 and k141_112_237 and k141_112_238 and k141_112_239 and k141_112_243 and k141_112_244) or (k141_112_237 and k141_112_238 and k141_112_239 and k141_112_240 and k141_112_241 and k141_112_242 and k141_112_243 and k141_112_245).
- 4 H+ [cytosol] + Menaquinone 8 [cytosol] + NADH [cytosol] => 3 H+ [periplasm] + Menaquinol 8 [cytosol] + NAD+ [cytosol]. NADH dehydrogenase (menaquinone-8 & 3 protons) (periplasm) (EC 1.6.5.3), encoded by (k141_112_236 and k141_112_237 and k141_112_238 and k141_112_239 and k141_112_241 and k141_112_242 and k141_112_243 and k141_112_245) or (k141_112_236 and k141_112_237 and k141_112_238 and k141_112_239 and k141_112_240 and k141_112_241 and k141_112_242 and k141_112_243 and k141_112_245).
- H+ + Menaquinone 8 + NADPH => Menaquinol 8 + NADP+ in the cytosol. NADPH Quinone Reductase (Menaquinone-8), encoded by k141_130_35.